model_modified (SysBioChalmers/EnzymeConstrained_humanModels): Protein modification
Organism: Homo sapiens
5 reactions and 123 genes.

1. HMR_7626, EC 3.2.2.19
   H2O + N(omega)-(ADP-D-ribosyl)-L-arginine -> ADP-ribose + arginine  (cytosol)
   Genes: ADPRH

2. HMR_7621
   arginine -> [protein]-L-arginine + H+ + H2O  (cytosol)

3. HMR_7622, EC 3.5.3.15
   [protein]-L-arginine + H2O -> [protein]-L-citrulline + NH3  (cytosol)
   Genes: PADI1 or PADI6

4. HMR_7617, EC 2.7.10.1, 2.7.10.2, 2.7.12.1, 2.7.12.2
   [protein]-L-tyrosine + ATP -> [protein]-tyrosine-phosphate + ADP  (cytosol)
   Genes: (ERBB2 and EGFR) or (MAP2K2 and MAP2K1) or DYRK4 or FYN or CLK1 or MAP2K3 or STYK1 or TNK2 or ERBB3 or MAP2K4 or FGFR2 or FGFR3 or TESK2 or TXK or MAP2K7 or TYRO3 or ABL1 or PTK6 or CSK or DYRK1B or TYK2 or MET or EPHB6 or TESK1 or MAP2K6 or FRK or PTK7 or TTK or CLK4 or DYRK2 or EPHB2 or MAP2K5 or IGF1R or LMTK3 or EPHA2 or ABL2 or FER or DYRK1A or FGFR4 or JAK1 or RYK or MST1R or LMTK2 or SYK or SPRYD3 or PBK or PTK2 or INSR or PEAK1 or TNK1 or YES1 or CLK2 or CLK3 or EPHB3 or ROR1 or EPHB4 or SRC or DDR1 or LYN or PRAG1

5. HMR_7618, EC 3.1.3.48
   [protein]-tyrosine-phosphate + H2O -> [protein]-L-tyrosine + Pi  (cytosol)
   Genes: PTPN3 or PTPN21 or PTPN18 or PTPN23 or CDC14A or PTPRH or CDC14B or DUSP12 or SSH1 or PTPN4 or MTMR3 or CDKN3 or CDC25B or DUSP3 or PTPMT1 or DUSP16 or PTPN6 or PTP4A1 or DUSP22 or DUSP1 or DUSP4 or PTPRB or PTPN12 or STYXL1 or PTPRA or DUSP5 or DUSP6 or SSH2 or PTPRF or ACP1 or PTPN7 or DUSP11 or PTPRJ or PTPRO or PTPN14 or PTPRK or DUSP2 or PTPDC1 or EYA3 or CDC25C or DUSP23 or PTPN13 or CDC25A or DUSP7 or DUSP18 or PTPN9 or SSH3 or PTPRM or PTPN2 or PTPN11 or PTP4A2 or PTP4A3 or DUSP8 or DUSP28 or PTPN1 or CHMP4A or TPTE or DUSP14

Genes: ERBB2, EGFR, MAP2K2, MAP2K1, DYRK4, FYN, CLK1, MAP2K3, STYK1, TNK2, ERBB3, MAP2K4, FGFR2, FGFR3, TESK2, TXK, MAP2K7, TYRO3, ABL1, PTK6, CSK, DYRK1B, TYK2, MET, EPHB6, TESK1, MAP2K6, FRK, PTK7, TTK, CLK4, DYRK2, EPHB2, MAP2K5, IGF1R, LMTK3, EPHA2, ABL2, FER, DYRK1A, FGFR4, JAK1, RYK, MST1R, LMTK2, SYK, SPRYD3, PBK, PTK2, INSR, PEAK1, TNK1, YES1, CLK2, CLK3, EPHB3, ROR1, EPHB4, SRC, DDR1, LYN, PRAG1, PTPN3, PTPN21, PTPN18, PTPN23, CDC14A, PTPRH, CDC14B, DUSP12, SSH1, PTPN4, MTMR3, CDKN3, CDC25B, DUSP3, PTPMT1, DUSP16, PTPN6, PTP4A1, DUSP22, DUSP1, DUSP4, PTPRB, PTPN12, STYXL1, PTPRA, DUSP5, DUSP6, SSH2, PTPRF, ACP1, PTPN7, DUSP11, PTPRJ, PTPRO, PTPN14, PTPRK, DUSP2, PTPDC1, EYA3, CDC25C, DUSP23, PTPN13, CDC25A, DUSP7, DUSP18, PTPN9, SSH3, PTPRM, PTPN2, PTPN11, PTP4A2, PTP4A3, DUSP8, DUSP28, PTPN1, CHMP4A, TPTE, DUSP14, PADI1, PADI6, ADPRH